# Degradation of aromatic compounds - Butyricimonas virosa
KEGG pathway bvir01220
Organism: Butyricimonas virosa (Prokaryotes > Bacteria > Bacteroidota > Butyricimonas)
Derived from the reference map by orthology, which does not show that the pathway is active here.
Class: Pathway map

Microorganisms are known to be capable of degrading diverse chemical substances including man-made chemicals in the environment that are mostly aromatic compounds. This diagram illustrates combination patterns of reaction modules for biodegradation of aromatic compounds, consisting of three main types of ring dihydroxylation modules, followed by meta- or ortho-cleavage modules, together with an optional preprocessing module for converting methyl group to carboxyl group on the aromatic ring.

## Reactions
2-Carboxy-2,5-dihydro-5-oxofuran-2-acetate => 2-Oxo-2,3-dihydrofuran-5-acetate. 2-Carboxy-2,5-dihydro-5-oxofuran-2-acetate <=> 2-Oxo-2,3-dihydrofuran-5-acetate + CO2 (R03470, EC 4.1.1.44). Catalysed by 4-carboxymuconolactone decarboxylase: I6J59_13270.
6-Hydroxyhexanoic acid => Adipate semialdehyde. 6-Hydroxyhexanoic acid + NADP+ <=> Adipate semialdehyde + NADPH + H+ (R05231, EC 1.1.1.2). Catalysed by alcohol dehydrogenase (NADP+): I6J59_02155.
